KBase model GCF_000829395.1: Riboflavin metabolism
Organism: Paucilactobacillus hokkaidonensis JCM 18461
9 reactions and 1 gene.
The model file names no subsystems; reactions are grouped by the subsystem or pathway that their identifiers have in BiGG, VMH, KEGG or MetaCyc, so a group may be only a fragment of its pathway.

1. D-ribulose 5-phosphate formate-lyase (L-3,4-dihydroxybutan-2-one 4-phosphate-forming), EC 4.1.99.12
   D-Ribulose5-phosphate → Formate + H+ + 3-4-dihydroxy-2-butanone4-phosphate  (cytosol)

2. 5-amino-6-(D-ribitylamino)uracil butanedionetransferase, EC 2.5.1.78
   4--1-D-Ribitylamino-5-aminouracil + 3-4-dihydroxy-2-butanone4-phosphate → 2 H2O + Phosphate + H+ + 6-7-Dimethyl-8--1-D-ribityllumazine  (cytosol)

3. 6,7-Dimethyl-8-(1-D-ribityl)lumazine:6,7-dimethyl-8-(1-D-ribityl)lumazine 2,3-butanediyltransferase, EC 2.5.1.9
   H+ + 2 6-7-Dimethyl-8--1-D-ribityllumazine → Riboflavin + 4--1-D-Ribitylamino-5-aminouracil  (cytosol)

4. ATP:riboflavin 5'-phosphotransferase, EC 2.7.1.26
   ATP + Riboflavin ⇌ ADP + FMN + H+  (cytosol)
   Genes: LOOC260_RS05770

5. ATP:FMN adenylyltransferase, EC 2.7.7.2
   ATP + FMN → PPi + FAD  (cytosol)
   Genes: LOOC260_RS05770

6. GTP 7,8-8,9-dihydrolase (diphosphate-forming), EC 3.5.4.25
   3 H2O + GTP → PPi + Formate + 3 H+ + 2,5-Diamino-6-(5'-phosphoribosylamino)-4-pyrimidineone  (cytosol)

7. 2,5-Diamino-6-hydroxy-4-(5-phosphoribosylamino)-pyrimidine 2-aminohydrolase, EC 3.5.4.26
   H2O + H+ + 2,5-Diamino-6-(5'-phosphoribosylamino)-4-pyrimidineone → NH3 + 5-Amino-6--5-phosphoribosylaminouracil  (cytosol)

8. 5-amino-6-(5-phosphoribitylamino)uracil:NADP+ 1'-oxidoreductase, EC 1.1.1.193
   NADPH + H+ + 5-Amino-6--5-phosphoribosylaminouracil → NADP + 5-Amino-6--5-phosphoribitylaminouracil  (cytosol)

9. pyrimidine phosphatase, EC 3.1.3.-, 3.1.3.104
   H2O + 5-Amino-6--5-phosphoribitylaminouracil → Phosphate + 4--1-D-Ribitylamino-5-aminouracil  (cytosol)